A KEGG organism pathway
Organism: Aureimonas sp. AU20 (Prokaryotes > Bacteria > Alphaproteobacteria > Aureimonas)
Derived from the reference map by orthology, which does not show that the pathway is active here.

Reaction sequence 1:
1) Propanoyl-CoA => (S)-Methylmalonyl-CoA. ATP + Propanoyl-CoA + HCO3- <=> ADP + Orthophosphate + (S)-Methylmalonyl-CoA (R01859, EC 6.4.1.3). Catalysed by propionyl-CoA carboxylase alpha subunit: M673_22585; propionyl-CoA carboxylase beta subunit: M673_22600; acetyl-CoA/propionyl-CoA/long-chain acyl-CoA carboxylase, biotin carboxylase, biotin carboxyl carrier protein: M673_18725.
2) (S)-Methylmalonyl-CoA <=> (R)-Methylmalonyl-CoA. (R)-Methylmalonyl-CoA <=> (S)-Methylmalonyl-CoA (R02765, EC 5.1.99.1). Catalysed by methylmalonyl-CoA/ethylmalonyl-CoA epimerase: M673_22595.
3) (R)-Methylmalonyl-CoA <=> Succinyl-CoA (R00833, EC 5.4.99.2). Catalysed by methylmalonyl-CoA mutase: M673_22590.

Further reactions:
- Propanoyl-CoA <=> Propenoyl-CoA. Electron-transferring flavoprotein + Propanoyl-CoA <=> Reduced electron-transferring flavoprotein + Propenoyl-CoA (R04432, EC 1.3.8.1). Catalysed by butyryl-CoA dehydrogenase: M673_22560.
- Propenoyl-CoA <=> 3-Hydroxypropionyl-CoA. 3-Hydroxypropionyl-CoA <=> Propenoyl-CoA + H2O (R03045, EC 4.2.1.17). Catalysed by 3-hydroxyacyl-CoA dehydrogenase / enoyl-CoA hydratase / 3-hydroxybutyryl-CoA epimerase: M673_09575, M673_14395.
- 3-Oxopropanoate => Acetyl-CoA. 3-Oxopropanoate + CoA + NAD+ <=> Acetyl-CoA + CO2 + NADH + H+ (R00705, EC 1.2.1.18, 1.2.1.27). Catalysed by malonate-semialdehyde dehydrogenase (acetylating) / methylmalonate-semialdehyde dehydrogenase: M673_00580.
- 3-Oxopropanoate => Acetyl-CoA. 3-Oxopropanoate + CoA + NADP+ <=> Acetyl-CoA + CO2 + NADPH + H+ (R00706, EC 1.2.1.18). Catalysed by malonate-semialdehyde dehydrogenase (acetylating) / methylmalonate-semialdehyde dehydrogenase: M673_00580.
- (Z)-But-2-ene-1,2,3-tricarboxylate <=> (2S,3R)-3-Hydroxybutane-1,2,3-tricarboxylate. (2S,3R)-3-Hydroxybutane-1,2,3-tricarboxylate <=> (Z)-But-2-ene-1,2,3-tricarboxylate + H2O (R04425, EC 4.2.1.99). Catalysed by aconitate hydratase A / 2-methylisocitrate dehydratase: M673_03070.
- (2S,3R)-3-Hydroxybutane-1,2,3-tricarboxylate <=> Succinate. (2S,3R)-3-Hydroxybutane-1,2,3-tricarboxylate <=> Pyruvate + Succinate (R00409, EC 4.1.3.30). Catalysed by isocitrate/methylisocitrate lyase: M673_19275.
- Propanoyl-CoA <=> Propionyladenylate. Propionyladenylate + CoA <=> AMP + Propanoyl-CoA (R00926, EC 6.2.1.1). Catalysed by acetyl-CoA synthetase: M673_02270, M673_22575.
- Propionyladenylate <=> Propanoate. ATP + Propanoate <=> Diphosphate + Propionyladenylate (R01354, EC 6.2.1.1). Catalysed by acetyl-CoA synthetase: M673_02270, M673_22575.
- Enzyme N6-(dihydrolipoyl)lysine => Enzyme N6-(lipoyl)lysine. Enzyme N6-(dihydrolipoyl)lysine + NAD+ <=> Enzyme N6-(lipoyl)lysine + NADH + H+ (R07618, EC 1.8.1.4). Catalysed by dihydrolipoyl dehydrogenase: M673_02475, M673_11275.
- Propenoyl-CoA => Propanoyl-CoA. Propanoyl-CoA + NADP+ <=> Propenoyl-CoA + NADPH + H+ (R00919, EC 1.3.1.-). Catalysed by acrylyl-CoA reductase (NADPH): M673_01115.
- 3-Oxopropanoate <=> beta-Alanine. L-Alanine + 3-Oxopropanoate <=> Pyruvate + beta-Alanine (R00907, EC 2.6.1.18). Catalysed by beta-alanine--pyruvate transaminase: M673_19360.
- Acetyl-CoA => Malonyl-CoA. ATP + Acetyl-CoA + HCO3- <=> ADP + Orthophosphate + Malonyl-CoA (R00742, EC 6.4.1.2). Catalysed by acetyl-CoA carboxylase, biotin carboxylase subunit: M673_11580, M673_22900; acetyl-CoA carboxylase carboxyl transferase subunit alpha: M673_16575; acetyl-CoA carboxylase carboxyl transferase subunit beta: M673_00135; acetyl-CoA carboxylase biotin carboxyl carrier protein: M673_11575, M673_22905; acetyl-CoA/propionyl-CoA/long-chain acyl-CoA carboxylase, biotin carboxylase, biotin carboxyl carrier protein: M673_18725.
- (S)-Methylmalonate semialdehyde => Propanoyl-CoA. (S)-Methylmalonate semialdehyde + CoA + NAD+ <=> Propanoyl-CoA + CO2 + NADH + H+ (R00935, EC 1.2.1.27). Catalysed by malonate-semialdehyde dehydrogenase (acetylating) / methylmalonate-semialdehyde dehydrogenase: M673_00580.
- Succinate <=> Succinyl-CoA. ATP + Succinate + CoA <=> ADP + Orthophosphate + Succinyl-CoA (R00405, EC 6.2.1.5). Catalysed by succinyl-CoA synthetase alpha subunit: M673_02450; succinyl-CoA synthetase beta subunit: sucC (M673_02445).

Name of this pathway: Propanoate metabolism - Aureimonas sp. AU20
KEGG pathway aua00640
Class: Metabolism > Carbohydrate metabolism

Modules complete in this genome:
- Propanoyl-CoA metabolism, propanoyl-CoA => succinyl-CoA (M00741)
